starch synthesis in an organism or community that the file does not name
Subsystem of Model Exported from COBRA Toolbox (emilpaulitz/PCM), a genome-scale metabolic model of an organism or community that the file does not name. It holds 17 reactions and 9 genes.

1. G1P adenylyltransferase (AGPase_h_EXP_1), EC 2.7.7.27
   Adenosine 5-triphosphate + H+, proton + Glucose 1-phosphate + 0.208936 prot_G00300 + 0.227572 prot_G00551 → Diphosphate, Pyrophosphate + ADP-Glucose  (chloroplast)
   Genes: ATKyr_1_1G14470 and ATKyr_1_2G22840

2. starch synthase (StS_h1_EXP_1), EC 2.4.1.21
   H2O, water + ADP-Glucose + 0.0611186 prot_G00947 → Adenosine 5-diphosphate + H+, proton + Starch, X+1 glucose units  (chloroplast)
   Genes: ATKyr_1_3G10200

3. G1P adenylyltransferase (AGPase_h_EXP_2), EC 2.7.7.27
   Adenosine 5-triphosphate + H+, proton + Glucose 1-phosphate + 0.208936 prot_G00300 + 0.225373 prot_G01225 → Diphosphate, Pyrophosphate + ADP-Glucose  (chloroplast)
   Genes: ATKyr_1_1G14470 and ATKyr_1_5G26850

4. starch synthase (StS_h1_EXP_2), EC 2.4.1.21
   H2O, water + ADP-Glucose + 0.0825484 prot_G01050 → Adenosine 5-diphosphate + H+, proton + Starch, X+1 glucose units  (chloroplast)
   Genes: ATKyr_1_4G25610

5. G1P adenylyltransferase (AGPase_h_EXP_3), EC 2.7.7.27
   Adenosine 5-triphosphate + H+, proton + Glucose 1-phosphate + 0.227572 prot_G00551 + 0.220574 prot_G01567 → Diphosphate, Pyrophosphate + ADP-Glucose  (chloroplast)
   Genes: ATKyr_1_2G22840 and ATKyr_1_5G47450

6. starch synthase (StS_h1_EXP_3), EC 2.4.1.21
   H2O, water + ADP-Glucose + 0.0503045 prot_G01448 → Adenosine 5-diphosphate + H+, proton + Starch, X+1 glucose units  (chloroplast)
   Genes: ATKyr_1_5G31070

7. G1P adenylyltransferase (AGPase_h_EXP_4), EC 2.7.7.27
   Adenosine 5-triphosphate + H+, proton + Glucose 1-phosphate + 0.225373 prot_G01225 + 0.220574 prot_G01567 → Diphosphate, Pyrophosphate + ADP-Glucose  (chloroplast)
   Genes: ATKyr_1_5G26850 and ATKyr_1_5G47450

8. starch synthase (StS_h2_EXP_1), EC 2.4.1.21
   ADP-Glucose + 0.0611186 prot_G00947 + Starch, X+1 glucose units → Adenosine 5-diphosphate + H+, proton + Starch, X+2 glucose units  (chloroplast)
   Genes: ATKyr_1_3G10200

9. G1P adenylyltransferase (AGPase_h_EXP_5), EC 2.7.7.27
   Adenosine 5-triphosphate + H+, proton + Glucose 1-phosphate + 0.208936 prot_G00300 + 0.268301 prot_P55230 → Diphosphate, Pyrophosphate + ADP-Glucose  (chloroplast)
   Genes: ATKyr_1_1G14470 and At1g27680

10. starch synthase (StS_h2_EXP_2), EC 2.4.1.21
   ADP-Glucose + 0.0825484 prot_G01050 + Starch, X+1 glucose units → Adenosine 5-diphosphate + H+, proton + Starch, X+2 glucose units  (chloroplast)
   Genes: ATKyr_1_4G25610

11. G1P adenylyltransferase (AGPase_h_EXP_6), EC 2.7.7.27
   Adenosine 5-triphosphate + H+, proton + Glucose 1-phosphate + 0.220574 prot_G01567 + 0.268301 prot_P55230 → Diphosphate, Pyrophosphate + ADP-Glucose  (chloroplast)
   Genes: ATKyr_1_5G47450 and At1g27680

12. starch synthase (StS_h2_EXP_3), EC 2.4.1.21
   ADP-Glucose + 0.0503045 prot_G01448 + Starch, X+1 glucose units → Adenosine 5-diphosphate + H+, proton + Starch, X+2 glucose units  (chloroplast)
   Genes: ATKyr_1_5G31070

13. starch synthase (StS_h3_EXP_1), EC 2.4.1.21
   ADP-Glucose + 0.0611186 prot_G00947 + Starch, X+2 glucose units → Adenosine 5-diphosphate + H+, proton + Starch, X+3 glucose units  (chloroplast)
   Genes: ATKyr_1_3G10200

14. starch synthase (StS_h3_EXP_2), EC 2.4.1.21
   ADP-Glucose + 0.0825484 prot_G01050 + Starch, X+2 glucose units → Adenosine 5-diphosphate + H+, proton + Starch, X+3 glucose units  (chloroplast)
   Genes: ATKyr_1_4G25610

15. starch synthase (StS_h3_EXP_3), EC 2.4.1.21
   ADP-Glucose + 0.0503045 prot_G01448 + Starch, X+2 glucose units → Adenosine 5-diphosphate + H+, proton + Starch, X+3 glucose units  (chloroplast)
   Genes: ATKyr_1_5G31070

16. Phosphoglucomutase (PGM_h), EC 5.4.2.2
   beta-D-glucose 6-phosphate + 0.0395638 prot_G01451 → Glucose 1-phosphate  (chloroplast)
   Genes: ATKyr_1_5G50740

17. Phosphoglucomutase (reversible) (PGM_h_REV), EC 5.4.2.2
   Glucose 1-phosphate + 0.11664 prot_G01451 → beta-D-glucose 6-phosphate  (chloroplast)
   Genes: ATKyr_1_5G50740

Genes: ATKyr_1_1G14470, ATKyr_1_2G22840, ATKyr_1_5G26850, ATKyr_1_5G47450, At1g27680, ATKyr_1_5G50740, ATKyr_1_3G10200, ATKyr_1_4G25610, ATKyr_1_5G31070